AGORA2 Providencia stuartii FDAARGOS 87: Nucleotide interconversion
Organism: Providencia stuartii FDAARGOS 87
68 reactions and 44 genes.
Reactions are grouped by the subsystem they have in other AGORA2 strains.

reaction | equation | compartment | EC | gene rule | PMID
23PDE2: 2,3-Cyclic UMP 3-nucleotidohydrolase | 2,3-cyclic UMP(1-) + H2O -> 3-UMP(2-) + H+ | cytoplasm | 3.1.4.16 | Providencia_stuartii_FDAARGOS_87__.RAST.CDS.2917 or Providencia_stuartii_FDAARGOS_87__.RAST.CDS.1823 | -
23PDE4: 2,3-Cyclic CMP 3-nucleotidohydrolase | 2,3-Cyclic CMP + H2O -> 3-cmp + H+ | cytoplasm | 3.1.4.16 | Providencia_stuartii_FDAARGOS_87__.RAST.CDS.2917 or Providencia_stuartii_FDAARGOS_87__.RAST.CDS.1823 | -
23PDE7: 2,3-Cyclic AMP 3-nucleotidohydrolase | 2,3-Cyclic AMP + H2O -> 3-AMP(2-) + H+ | cytoplasm | 3.1.4.16 | Providencia_stuartii_FDAARGOS_87__.RAST.CDS.1823 or Providencia_stuartii_FDAARGOS_87__.RAST.CDS.2917 | -
23PDE9: 2,3-Cyclic GMP 3-nucleotidohydrolase | 2,3-Cyclic GMP + H2O -> 3-GMP + H+ | cytoplasm | 3.1.4.16 | Providencia_stuartii_FDAARGOS_87__.RAST.CDS.2917 or Providencia_stuartii_FDAARGOS_87__.RAST.CDS.1823 | -
ADK1: Adenylate Kinase | AMP + ATP <-> 2 ADP | cytoplasm | 2.7.4.3 | Providencia_stuartii_FDAARGOS_87__.RAST.CDS.1350 | -
ADNCYC: Adenylate Cyclase | ATP -> 3,5-cyclic AMP(1-) + Diphosphate | cytoplasm | 4.6.1.1 | Providencia_stuartii_FDAARGOS_87__.RAST.CDS.3349 or Providencia_stuartii_FDAARGOS_87__.RAST.CDS.2782 or Providencia_stuartii_FDAARGOS_87__.RAST.CDS.681 or Providencia_stuartii_FDAARGOS_87__.RAST.CDS.2782 or Providencia_stuartii_FDAARGOS_87__.RAST.CDS.3349 or Providencia_stuartii_FDAARGOS_87__.RAST.CDS.681 | -
ADPRDP: ADPribose Diphosphatase | ADPribose + H2O -> AMP + 2 H+ + alpha-D-Ribose 5-phosphate | cytoplasm | 3.6.1.13 | Providencia_stuartii_FDAARGOS_87__.RAST.CDS.3360 | -
ADSS: Adenylosuccinate Synthase | L-aspartate + GTP + IMP -> N6-(1,2-Dicarboxyethyl)-AMP + GDP + 2 H+ + phosphate | cytoplasm | 6.3.4.4 | Providencia_stuartii_FDAARGOS_87__.RAST.CDS.2820 | -
AMPN: AMP nucleosidase | AMP + H2O -> Adenine + alpha-D-Ribose 5-phosphate | cytoplasm | 3.2.2.4 | Providencia_stuartii_FDAARGOS_87__.RAST.CDS.268 | -
ADD: adenine deaminase | Adenine + H2O + H+ -> Hypoxanthine + Ammonium | cytoplasm | 3.5.4.2 | Providencia_stuartii_FDAARGOS_87__.RAST.CDS.1450 | -
PUNP1: Purine-Nucleoside Phosphorylase (Adenosine) | Adenosine + phosphate <-> Adenine + alpha-D-Ribose 1-phosphate | cytoplasm | 2.4.2.1 | Providencia_stuartii_FDAARGOS_87__.RAST.CDS.1907 or Providencia_stuartii_FDAARGOS_87__.RAST.CDS.2578 | -
PUNP7: Purine-Nucleoside Phosphorylase (Xanthosine) | phosphate + xanthosine <-> alpha-D-Ribose 1-phosphate + Xanthine | cytoplasm | 2.4.2.-, 2.4.2.1 | Providencia_stuartii_FDAARGOS_87__.RAST.CDS.1907 or Providencia_stuartii_FDAARGOS_87__.RAST.CDS.2578 | -
AP4AH: Ap4A hydrolase | P(1),P(4)-bis(5-adenosyl) tetraphosphate(4-) + H2O -> 2 ADP + 2 H+ | cytoplasm | 3.6.1.41 | Providencia_stuartii_FDAARGOS_87__.RAST.CDS.3432 | -
BPNT: 3, 5-Bisphosphate Nucleotidase | H2O + adenosine 3,5-bismonophosphate(4-) -> AMP + phosphate | cytoplasm | 3.1.3.7, 3.1.3.97 | Providencia_stuartii_FDAARGOS_87__.RAST.CDS.2833 | -
CYTDK1: ATPcytidine 5-Phosphotransferase | ATP + Cytidine -> ADP + CMP + H+ | cytoplasm | 2.7.1.213, 2.7.1.48 | Providencia_stuartii_FDAARGOS_87__.RAST.CDS.3813 or Providencia_stuartii_FDAARGOS_87__.RAST.CDS.3809 | -
CYTDK2: cytidine kinase (GTP) | Cytidine + GTP -> CMP + GDP + H+ | cytoplasm | 2.7.1.213, 2.7.1.48 | Providencia_stuartii_FDAARGOS_87__.RAST.CDS.3813 or Providencia_stuartii_FDAARGOS_87__.RAST.CDS.3809 | -
CYTK1: Cytidylate Kinase (CMP) | ATP + CMP <-> ADP + CDP | cytoplasm | 2.7.4.14, 2.7.4.25 | Providencia_stuartii_FDAARGOS_87__.RAST.CDS.3899 | -
NDPK3: Nucleoside-Diphosphate Kinase (ATP:CDP) | ATP + CDP <-> ADP + CTP | cytoplasm | 2.7.4.6 | Providencia_stuartii_FDAARGOS_87__.RAST.CDS.972 | -
DCTPD2: dCTP deaminase | CTP + H2O + H+ -> Ammonium + UTP | cytoplasm | 3.5.4.13 | Providencia_stuartii_FDAARGOS_87__.RAST.CDS.3811 or Providencia_stuartii_FDAARGOS_87__.RAST.CDS.3814 | -
CTPS1: CTP Synthase (NH3) | ATP + Ammonium + UTP -> ADP + CTP + 2 H+ + phosphate | cytoplasm | 6.3.4.2 | Providencia_stuartii_FDAARGOS_87__.RAST.CDS.1368 | -
RNTR3: ribonucleoside-triphosphate reductase (CTP) | CTP + Reduced thioredoxin -> dCTP + H2O + Oxidized thioredoxin | cytoplasm | 1.17.4.2 | Providencia_stuartii_FDAARGOS_87__.RAST.CDS.2895 | -
DCTPD: dCTP deaminase | dCTP + H2O + H+ -> dUTP + Ammonium | cytoplasm | 3.5.4.13 | Providencia_stuartii_FDAARGOS_87__.RAST.CDS.3811 or Providencia_stuartii_FDAARGOS_87__.RAST.CDS.3814 | -
NDPK6: Nucleoside-Diphosphate Kinase (ATP:dUDP) | ATP + dUDP <-> ADP + dUTP | cytoplasm | 2.7.4.6 | Providencia_stuartii_FDAARGOS_87__.RAST.CDS.972 | -
NDPK7: Nucleoside-Diphosphate Kinase (ATP:dCDP) | ATP + dCDP <-> ADP + dCTP | cytoplasm | 2.7.4.6 | Providencia_stuartii_FDAARGOS_87__.RAST.CDS.972 | -
CYTDK4: UTPcytidine 5-phosphotransferase | Cytidine + UTP -> CMP + H+ + UDP | cytoplasm | 2.7.1.48 | Providencia_stuartii_FDAARGOS_87__.RAST.CDS.3813 or Providencia_stuartii_FDAARGOS_87__.RAST.CDS.3809 | -
NDPK2: Nucleoside-Diphosphate Kinase (ATP:UDP) | ATP + UDP <-> ADP + UTP | cytoplasm | 2.7.4.6 | Providencia_stuartii_FDAARGOS_87__.RAST.CDS.972 | -
RNTR4: ribonucleoside-triphosphate reductase (UTP) | Reduced thioredoxin + UTP -> dUTP + H2O + Oxidized thioredoxin | cytoplasm | 1.17.4.2 | Providencia_stuartii_FDAARGOS_87__.RAST.CDS.2895 | -
RNDR3: Ribonucleoside-Diphosphate Reductase (CDP) | CDP + Reduced thioredoxin -> dCDP + H2O + Oxidized thioredoxin | cytoplasm | 1.17.4.1 | Providencia_stuartii_FDAARGOS_87__.RAST.CDS.829 or (Providencia_stuartii_FDAARGOS_87__.RAST.CDS.3617 and Providencia_stuartii_FDAARGOS_87__.RAST.CDS.3616 and Providencia_stuartii_FDAARGOS_87__.RAST.CDS.3618) or Providencia_stuartii_FDAARGOS_87__.RAST.CDS.828 | -
CYTK2: Cytidylate Kinase (dCMP) | ATP + dCMP <-> ADP + dCDP | cytoplasm | 2.7.4.13, 2.7.4.14, 2.7.4.25 | Providencia_stuartii_FDAARGOS_87__.RAST.CDS.3899 | -
DGK1: Deoxyguanylate Kinase (dGMP:ATP) | ATP + dGMP <-> ADP + dGDP | cytoplasm | 2.7.4.12, 2.7.4.13, 2.7.4.8 | Providencia_stuartii_FDAARGOS_87__.RAST.CDS.2241 | -
NDPK5: Nucleoside-Diphosphate Kinase (ATP:dGDP) | ATP + dGDP <-> ADP + dGTP | cytoplasm | 2.7.4.6 | Providencia_stuartii_FDAARGOS_87__.RAST.CDS.972 | -
NTPTP1: Nucleoside triphosphate tripolyhydrolase | dGTP + H2O -> Deoxyguanosine + triphosphate(5-) | cytoplasm | 3.1.5.1 | Providencia_stuartii_FDAARGOS_87__.RAST.CDS.1373 | -
ADK2: adenylate kinase (Inorganic triphosphate) | AMP + triphosphate(5-) <-> ADP + Diphosphate | cytoplasm | 2.7.4.3 | Providencia_stuartii_FDAARGOS_87__.RAST.CDS.1350 | -
DURIK1: Deoxyuridine Kinase (ATP:Deoxyuridine) | ATP + Deoxyuridine -> ADP + dUMP + H+ | cytoplasm | 2.7.1.145, 2.7.1.21 | Providencia_stuartii_FDAARGOS_87__.RAST.CDS.428 | -
TMDS: Thymidylate Synthase | dUMP + 5,10-Methylenetetrahydrofolate -> 7,8-Dihydrofolate + dTMP | cytoplasm | 2.1.1.45 | Providencia_stuartii_FDAARGOS_87__.RAST.CDS.3449 | -
DTMPK: DTMP Kinase | ATP + dTMP -> ADP + dTDP | cytoplasm | 2.7.4.12, 2.7.4.13, 2.7.4.9 | Providencia_stuartii_FDAARGOS_87__.RAST.CDS.702 | -
NDPK4: Nucleoside-Diphosphate Kinase (ATP:dTDP) | ATP + dTDP <-> ADP + dTTP | cytoplasm | 2.7.4.6 | Providencia_stuartii_FDAARGOS_87__.RAST.CDS.972 | -
DURIPP: Deoxyuridine Phosphorylase | Deoxyuridine + phosphate <-> 2-Deoxy-D-ribose 1-phosphate + uracil | cytoplasm | 2.4.2.1, 2.4.2.2, 2.4.2.3, 2.4.2.4 | Providencia_stuartii_FDAARGOS_87__.RAST.CDS.2578 or Providencia_stuartii_FDAARGOS_87__.RAST.CDS.1907 | -
GTPDPDP: guanosine-5-triphosphate,3-diphosphate diphosphatase | Guanosine 3-diphosphate 5-triphosphate + H2O -> H+ + phosphate + Guanosine 3,5-bis(diphosphate) | cytoplasm | 3.6.1.40 | Providencia_stuartii_FDAARGOS_87__.RAST.CDS.2758 | -
PPGPPDP: guanosine-3,5-bis(diphosphate) 3-diphosphatase | H2O + Guanosine 3,5-bis(diphosphate) -> GDP + Diphosphate | cytoplasm | 3.1.7.2 | Providencia_stuartii_FDAARGOS_87__.RAST.CDS.2243 | -
IMPD: IMP Dehydrogenase | H2O + IMP + NAD+ -> H+ + NADH + Xanthosine 5-phosphate | cytoplasm | 1.1.1.205 | Providencia_stuartii_FDAARGOS_87__.RAST.CDS.523 | -
GMPS2: GMP Synthase | ATP + L-glutamine + H2O + Xanthosine 5-phosphate -> AMP + L-glutamate + GMP + 2 H+ + Diphosphate | cytoplasm | 6.3.5.2 | Providencia_stuartii_FDAARGOS_87__.RAST.CDS.522 | -
GK1: Guanylate Kinase (GMP:ATP) | ATP + GMP <-> ADP + GDP | cytoplasm | 2.7.4.8 | Providencia_stuartii_FDAARGOS_87__.RAST.CDS.2241 | -
GK2: guanylate kinase (GMPdATP) | dATP + GMP <-> dADP + GDP | cytoplasm | 2.7.4.8 | Providencia_stuartii_FDAARGOS_87__.RAST.CDS.2241 | -
NDPK8: Nucleoside-Diphosphate Kinase (ATP:dADP) | ATP + dADP <-> ADP + dATP | cytoplasm | 2.7.4.6 | Providencia_stuartii_FDAARGOS_87__.RAST.CDS.972 | -
r0345: ATP:AMP Phosphotransferase Ec:2.7.4.11 | ATP + dAMP(2-) <-> ADP + dADP | cytoplasm | 2.7.4.11 | Providencia_stuartii_FDAARGOS_87__.RAST.CDS.1350 | -
NTD9: 5-Nucleotidase (GMP) | GMP + H2O -> Guanosine + phosphate | cytoplasm | 3.1.3.5 | Providencia_stuartii_FDAARGOS_87__.RAST.CDS.1342 | -
GNNUC: Guanosine ribohydrolase | Guanosine + H2O -> Guanine + D-ribose | cytoplasm | 3.2.2.1 | Providencia_stuartii_FDAARGOS_87__.RAST.CDS.2026 or Providencia_stuartii_FDAARGOS_87__.RAST.CDS.1951 | -
GSNK: guanosine kinase | ATP + Guanosine -> ADP + GMP + H+ | cytoplasm | 2.7.1.73 | Providencia_stuartii_FDAARGOS_87__.RAST.CDS.1347 | -
NTD10: 5-Nucleotidase (XMP) | H2O + Xanthosine 5-phosphate -> phosphate + xanthosine | cytoplasm | 3.1.3.5 | Providencia_stuartii_FDAARGOS_87__.RAST.CDS.1342 | -
XTSNH: Xanthosine hydrolase | H2O + xanthosine -> D-ribose + Xanthine | cytoplasm | 3.2.2.8 | Providencia_stuartii_FDAARGOS_87__.RAST.CDS.1951 or Providencia_stuartii_FDAARGOS_87__.RAST.CDS.2026 | -
INSH: Inosine hydrolase | H2O + Inosine -> Hypoxanthine + D-ribose | cytoplasm | 3.2.2.8 | Providencia_stuartii_FDAARGOS_87__.RAST.CDS.2026 or Providencia_stuartii_FDAARGOS_87__.RAST.CDS.1951 | -
NDPK1: Nucleoside-Diphosphate Kinase (ATP:GDP) | ATP + GDP <-> ADP + GTP | cytoplasm | 2.7.4.6 | Providencia_stuartii_FDAARGOS_87__.RAST.CDS.972 | -
NTD6: 5-Nucleotidase (dAMP) | dAMP(2-) + H2O -> 2-deoxyadenosine + phosphate | cytoplasm | 3.1.3.5, 3.1.3.89 | Providencia_stuartii_FDAARGOS_87__.RAST.CDS.1342 | -
DADA: Deoxyadenosine Deaminase | 2-deoxyadenosine + H2O + H+ -> Deoxyinosine + Ammonium | cytoplasm | 3.5.4.4 | Providencia_stuartii_FDAARGOS_87__.RAST.CDS.369 | -
NTD7: 5-Nucleotidase (AMP) | AMP + H2O -> Adenosine + phosphate | cytoplasm | 3.1.3.5 | Providencia_stuartii_FDAARGOS_87__.RAST.CDS.1342 | -
NTD8: 5-Nucleotidase (dGMP) | dGMP + H2O -> Deoxyguanosine + phosphate | cytoplasm | 3.1.3.5, 3.1.3.89 | Providencia_stuartii_FDAARGOS_87__.RAST.CDS.1342 | -
RNDR1: Ribonucleoside-Diphosphate Reductase (ADP) | ADP + Reduced thioredoxin -> dADP + H2O + Oxidized thioredoxin | cytoplasm | 1.17.4.1 | Providencia_stuartii_FDAARGOS_87__.RAST.CDS.829 or (Providencia_stuartii_FDAARGOS_87__.RAST.CDS.3616 and Providencia_stuartii_FDAARGOS_87__.RAST.CDS.3617 and Providencia_stuartii_FDAARGOS_87__.RAST.CDS.3618) or Providencia_stuartii_FDAARGOS_87__.RAST.CDS.828 | -
RNDR2: Ribonucleoside-Diphosphate Reductase (GDP) | GDP + Reduced thioredoxin -> dGDP + H2O + Oxidized thioredoxin | cytoplasm | 1.17.4.1 | Providencia_stuartii_FDAARGOS_87__.RAST.CDS.829 or (Providencia_stuartii_FDAARGOS_87__.RAST.CDS.3617 and Providencia_stuartii_FDAARGOS_87__.RAST.CDS.3616 and Providencia_stuartii_FDAARGOS_87__.RAST.CDS.3618) or Providencia_stuartii_FDAARGOS_87__.RAST.CDS.828 | -
RNDR4: Ribonucleoside-Diphosphate Reductase (UDP) | Reduced thioredoxin + UDP -> dUDP + H2O + Oxidized thioredoxin | cytoplasm | 1.17.4.1 | Providencia_stuartii_FDAARGOS_87__.RAST.CDS.829 or (Providencia_stuartii_FDAARGOS_87__.RAST.CDS.3618 and Providencia_stuartii_FDAARGOS_87__.RAST.CDS.3616 and Providencia_stuartii_FDAARGOS_87__.RAST.CDS.3617) or Providencia_stuartii_FDAARGOS_87__.RAST.CDS.828 | -
RNTR1: ribonucleoside-triphosphate reductase (ATP) | ATP + Reduced thioredoxin -> dATP + H2O + Oxidized thioredoxin | cytoplasm | 1.17.4.2 | Providencia_stuartii_FDAARGOS_87__.RAST.CDS.2895 | -
RNTR2: ribonucleoside-triphosphate reductase (GTP) | GTP + Reduced thioredoxin -> dGTP + H2O + Oxidized thioredoxin | cytoplasm | 1.17.4.2 | Providencia_stuartii_FDAARGOS_87__.RAST.CDS.2895 | -
SADT: Sulfate Adenylyltransferase | ATP + H+ + sulfate -> 5-adenylyl sulfate(2-) + Diphosphate | cytoplasm | 2.7.7.4 | Providencia_stuartii_FDAARGOS_87__.RAST.CDS.1492 or Providencia_stuartii_FDAARGOS_87__.RAST.CDS.1491 | -
ADSK: Adenylyl-Sulfate Kinase | 5-adenylyl sulfate(2-) + ATP -> ADP + H+ + Phosphoadenosine phosphosulfate | cytoplasm | 2.7.1.25 | Providencia_stuartii_FDAARGOS_87__.RAST.CDS.1490 | -
TMDK1: Thymidine Kinase (ATP:Thymidine) | ATP + Thymidine -> ADP + dTMP + H+ | cytoplasm | 2.7.1.145, 2.7.1.21 | Providencia_stuartii_FDAARGOS_87__.RAST.CDS.428 | -
UMPK: UMP Kinase | ATP + UMP <-> ADP + UDP | cytoplasm | 2.7.4.14, 2.7.4.22, 2.7.4.4 | - | -
CYTDK3: ITPcytidine 5-phosphotransferase | Cytidine + ITP(3-) -> CMP + H+ + IDP(3-) | cytoplasm | 2.7.4.14 | Providencia_stuartii_FDAARGOS_87__.RAST.CDS.3899 | -
NDPK9: Nucleoside-Diphosphate Kinase (ATP:IDP) | ATP + IDP(3-) <-> ADP + ITP(3-) | cytoplasm | 2.7.4.6 | Providencia_stuartii_FDAARGOS_87__.RAST.CDS.972 | -

Genes: Providencia_stuartii_FDAARGOS_87__.RAST.CDS.2917, Providencia_stuartii_FDAARGOS_87__.RAST.CDS.1823, Providencia_stuartii_FDAARGOS_87__.RAST.CDS.1450, Providencia_stuartii_FDAARGOS_87__.RAST.CDS.1350, Providencia_stuartii_FDAARGOS_87__.RAST.CDS.3349, Providencia_stuartii_FDAARGOS_87__.RAST.CDS.2782, Providencia_stuartii_FDAARGOS_87__.RAST.CDS.681, Providencia_stuartii_FDAARGOS_87__.RAST.CDS.3360, Providencia_stuartii_FDAARGOS_87__.RAST.CDS.1490, Providencia_stuartii_FDAARGOS_87__.RAST.CDS.2820, Providencia_stuartii_FDAARGOS_87__.RAST.CDS.268, Providencia_stuartii_FDAARGOS_87__.RAST.CDS.3432, Providencia_stuartii_FDAARGOS_87__.RAST.CDS.2833, Providencia_stuartii_FDAARGOS_87__.RAST.CDS.1368, Providencia_stuartii_FDAARGOS_87__.RAST.CDS.3813, Providencia_stuartii_FDAARGOS_87__.RAST.CDS.3809, Providencia_stuartii_FDAARGOS_87__.RAST.CDS.3899, Providencia_stuartii_FDAARGOS_87__.RAST.CDS.369, Providencia_stuartii_FDAARGOS_87__.RAST.CDS.3811, Providencia_stuartii_FDAARGOS_87__.RAST.CDS.3814, Providencia_stuartii_FDAARGOS_87__.RAST.CDS.2241, Providencia_stuartii_FDAARGOS_87__.RAST.CDS.702, Providencia_stuartii_FDAARGOS_87__.RAST.CDS.428, Providencia_stuartii_FDAARGOS_87__.RAST.CDS.2578, Providencia_stuartii_FDAARGOS_87__.RAST.CDS.1907, Providencia_stuartii_FDAARGOS_87__.RAST.CDS.522, Providencia_stuartii_FDAARGOS_87__.RAST.CDS.2026, Providencia_stuartii_FDAARGOS_87__.RAST.CDS.1951, Providencia_stuartii_FDAARGOS_87__.RAST.CDS.1347, Providencia_stuartii_FDAARGOS_87__.RAST.CDS.2758, Providencia_stuartii_FDAARGOS_87__.RAST.CDS.523, Providencia_stuartii_FDAARGOS_87__.RAST.CDS.972, Providencia_stuartii_FDAARGOS_87__.RAST.CDS.1342, Providencia_stuartii_FDAARGOS_87__.RAST.CDS.1373, Providencia_stuartii_FDAARGOS_87__.RAST.CDS.2243, Providencia_stuartii_FDAARGOS_87__.RAST.CDS.829, Providencia_stuartii_FDAARGOS_87__.RAST.CDS.3616, Providencia_stuartii_FDAARGOS_87__.RAST.CDS.3617, Providencia_stuartii_FDAARGOS_87__.RAST.CDS.3618, Providencia_stuartii_FDAARGOS_87__.RAST.CDS.828, Providencia_stuartii_FDAARGOS_87__.RAST.CDS.2895, Providencia_stuartii_FDAARGOS_87__.RAST.CDS.1492, Providencia_stuartii_FDAARGOS_87__.RAST.CDS.1491, Providencia_stuartii_FDAARGOS_87__.RAST.CDS.3449